One subsystem of SRR9274680.asm1 (Gibbons-Lab/2021_microbiome_course_data), a genome-scale metabolic model of an organism or community that the file does not name: 9 reactions and 4 genes.
The model file names no subsystems; reactions are grouped by the subsystem or pathway that their identifiers have in BiGG, VMH, KEGG or MetaCyc, so a group may be only a fragment of its pathway.

1. Murein L,D-carboxypeptidase (murein4p4p) (periplasm), EC 3.4.17.13
   H2O + Two linked disacharide tetrapeptide murein units (uncrosslinked, middle of chain) => D-Alanine + Two linked disacharide tetrapeptide and tripeptide murein units (uncrosslinked, middle of chain)  (periplasm)

2. Murein polymerizing transglycosylase
   2 Undecaprenyl-diphospho-N-acetylmuramoyl-(N-acetylglucosamine)-L-ala-D-glu-meso-2,6-diaminopimeloyl-D-ala-D-ala [cytosol] => 2 H+ [cytosol] + Two linked disacharide pentapeptide murein units (uncrosslinked, middle of chain) [periplasm] + 2 Undecaprenyl diphosphate [cytosol]
   Genes: k141_41_119 or k141_45_27 or k141_45_32 or (k141_41_119 and k141_45_32)

3. Murein crosslinking transpeptidase 1A:(A2pm->D-ala) (periplasm)
   Two linked disacharide pentapeptide murein units (uncrosslinked, middle of chain) => D-Alanine + Two disacharide linked murein units, pentapeptide crosslinked tetrapeptide (A2pm->D-ala) (middle of chain)  (periplasm)
   Genes: k141_41_119 or k141_45_27 or k141_69_24 or (k141_45_27 and k141_69_24)

4. Murein D,D-carboxypeptidase (murein5px4p) (periplasm), EC 3.4.16.4
   H2O + Two disacharide linked murein units, pentapeptide crosslinked tetrapeptide (A2pm->D-ala) (middle of chain) => D-Alanine + Two disacharide linked murein units, tetrapeptide corsslinked tetrapeptide (A2pm->D-ala) (middle of chain)  (periplasm)

5. Murein crosslinking transpeptidase 1B:(A2pm->A2pm) (periplasm)
   Two linked disacharide pentapeptide murein units (uncrosslinked, middle of chain) => D-Alanyl-D-alanine + Two disacharide linked murein units, pentapeptide corsslinked tripeptide (A2pm->A2pm) (middle of chain)  (periplasm)
   Genes: k141_41_119

6. Murein L,D-carboxypeptidase (murein5px3p) (periplasm), EC 3.4.17.13
   H2O + Two disacharide linked murein units, pentapeptide corsslinked tripeptide (A2pm->A2pm) (middle of chain) => D-Alanyl-D-alanine + Two disacharide linked murein units, tripeptide crosslinked tripeptide (A2pm->A2pm) (middle of chain)  (periplasm)

7. Murein polymerizing transglycosylase 2 (three linked units)
   Two linked disacharide pentapeptide murein units (uncrosslinked, middle of chain) [periplasm] + Undecaprenyl-diphospho-N-acetylmuramoyl-(N-acetylglucosamine)-L-ala-D-glu-meso-2,6-diaminopimeloyl-D-ala-D-ala [cytosol] => H+ [cytosol] + Three linked disacharide pentapeptide murein units (uncrosslinked, middle of chain) [periplasm] + Undecaprenyl diphosphate [cytosol]
   Genes: k141_41_119 or k141_45_32 or (k141_41_119 and k141_45_32)

8. Murein crosslinking transpeptidase 1A:(A2pm->D-ala) (periplasm)
   Three linked disacharide pentapeptide murein units (uncrosslinked, middle of chain) => 2 D-Alanine + Three disacharide linked murein units (pentapeptide crosslinked tetrapeptide (A2pm->D-ala) tetrapeptide corsslinked tetrapeptide (A2pm->D-ala)) (middle of chain)  (periplasm)
   Genes: k141_41_119 or k141_45_27 or k141_69_24 or (k141_45_27 and k141_69_24)

9. Murein D,D-carboxypeptidase (murein5px4px4p) (periplasm), EC 3.4.16.4
   H2O + Three disacharide linked murein units (pentapeptide crosslinked tetrapeptide (A2pm->D-ala) tetrapeptide corsslinked tetrapeptide (A2pm->D-ala)) (middle of chain) => D-Alanine + Three disacharide linked murein units (tetrapeptide crosslinked tetrapeptide (A2pm->D-ala) & tetrapeptide corsslinked tetrapeptide (A2pm->D-ala)) (middle of chain)  (periplasm)

Subsystem: Murein Biosynthesis